pentose phosphate pathway (partial) in an organism or community that the file does not name
Subsystem of IAI1 (AuReMe/MeneVal), a genome-scale metabolic model of an organism or community that the file does not name. It holds 3 reactions and 3 genes.

1. D-ribulose-5-phosphate 3-epimerase
   D-ribulose 5-phosphate <=> D-xylulose 5-phosphate  (cytosol)
   Genes: ECIAI1_3524

2. transketolase 2, thiamin-binding
   D-sedoheptulose 7-phosphate + D-glyceraldehyde 3-phosphate <=> D-ribose 5-phosphate + D-xylulose 5-phosphate  (cytosol)
   Genes: (ECIAI1_2513) or (ECIAI1_3060)

3. transketolase 2, thiamin-binding
   D-erythrose 4-phosphate + D-xylulose 5-phosphate <=> β-D-fructofuranose 6-phosphate + D-glyceraldehyde 3-phosphate  (cytosol)
   Genes: (ECIAI1_2513) or (ECIAI1_3060)

Genes: ECIAI1_2513, ECIAI1_3060, ECIAI1_3524